Phosphatidylcholine Biosynthesis PC(18:1(11Z)/22:5(4Z,7Z,10Z,13Z,16Z)) (SMP0070159, PW071175)

Organism: Mus musculus
Category: Metabolite Pathway / Metabolic
Propagated by homology from PW015285

Summary
Phosphatidylcholines (PC) are a class of phospholipids that incorporate a phosphocholine headgroup into a diacylglycerol backbone. They are the most abundant phospholipid in eukaryotic cell membranes and has both structural and signalling roles. In eukaryotes, there exist two phosphatidylcholine biosynthesis pathways: the Kennedy pathway and the methylation pathway. The Kennedy pathway begins with the direct phosphorylation of free choline into phosphocholine followed by conversion into CDP-choline and subsequently phosphatidylcholine. It is the major synthesis route in animals. The methylation pathway involves the 3 successive methylations of phosphatidylethanolamine to form phosphatidylcholine. The first reaction of the Kennedy pathway involves the cytosol-localized enzyme choline/ethanolamine kinase catalyzing the conversion of choline into phosphocholine. Second, choline-phosphate cytidylyltransferase, localized to the endoplasmic reticulum membrane, catalyzes the conversion of phosphocholine to CDP-choline. Last, choline/ethanolaminephosphotransferase catalyzes phosphatidylcholine biosynthesis from CDP-choline. It requires either magnesium or manganese ions as cofactors. A parallel Kennedy pathway forms phosphatidylethanolamine from ethanolamine - the only difference being a different enzyme, ethanolamine-phosphate cytidylyltransferase, catalyzing the second step. Phosphatidylethanolamine is also synthesized from phosphatidylserine in the mitochondrial membrane by phosphatidylserine decarboxylase. Phosphatidylethanolamine funnels into the methylation pathway in which phosphatidylethanolamine N-methyltransferase (PEMT) then catalyzes three sequential N-methylation steps to convert phosphatidylethanolamine to phosphatidylcholine. PEMT uses S-adenosyl-L-methionine as a methyl donor.

Proteins
Choline-phosphate cytidylyltransferase A (Pcyt1a, P49586); Ethanolamine-phosphate cytidylyltransferase (Pcyt2, Q922E4); Choline kinase alpha (Chka, O54804); Choline/ethanolaminephosphotransferase 1 (Cept1, Q8BGS7); Phosphatidylethanolamine N-methyltransferase (Pemt, Q61907); Phosphatidylserine decarboxylase proenzyme, mitochondrial (Pisd, Q8BSF4)

Metabolites
Adenosine diphosphate; Adenosine triphosphate; CDP-Choline; CDP-Ethanolamine; Carbon dioxide; Choline; Cytidine monophosphate; Cytidine triphosphate; DG(18:1(11Z)/22:5(4Z,7Z,10Z,13Z,16Z)/0:0); Ethanolamine; Hydrogen Ion; O-Phosphoethanolamine; PC(18:1(11Z)/22:5(4Z,7Z,10Z,13Z,16Z)); PE(18:1(11Z)/22:5(4Z,7Z,10Z,13Z,16Z)); PE-NMe(18:1(11Z)/22:5(4Z,7Z,10Z,13Z,16Z)); PE-NMe2(18:1(11Z)/22:5(4Z,7Z,10Z,13Z,16Z)); PS(18:1(11Z)/22:5(4Z,7Z,10Z,13Z,16Z)); Phosphorylcholine; Pyrophosphate; S-Adenosylhomocysteine; S-Adenosylmethionine

Reactions
1. Ethanolamine + Adenosine triphosphate => Adenosine diphosphate + Hydrogen Ion + O-Phosphoethanolamine; catalysed by Choline kinase alpha (Chka); EC 2.7.1.82
2. Cytidine triphosphate + O-Phosphoethanolamine => CDP-Ethanolamine + Pyrophosphate; catalysed by Ethanolamine-phosphate cytidylyltransferase (Pcyt2); EC 2.7.7.14
3. CDP-Ethanolamine + DG(18:1(11Z)/22:5(4Z,7Z,10Z,13Z,16Z)/0:0) => Cytidine monophosphate + PE(18:1(11Z)/22:5(4Z,7Z,10Z,13Z,16Z)); catalysed by Choline/ethanolaminephosphotransferase 1 (Cept1)
4. Transport: PE(18:1(11Z)/22:5(4Z,7Z,10Z,13Z,16Z)) [Endoplasmic Reticulum Membrane] => PE(18:1(11Z)/22:5(4Z,7Z,10Z,13Z,16Z)) [Mitochondrial membrane]
5. Transport: PE(18:1(11Z)/22:5(4Z,7Z,10Z,13Z,16Z)) [Mitochondrial Inner Membrane] => PE(18:1(11Z)/22:5(4Z,7Z,10Z,13Z,16Z)) [Mitochondrial membrane]
6. PE(18:1(11Z)/22:5(4Z,7Z,10Z,13Z,16Z)) + S-Adenosylmethionine => S-Adenosylhomocysteine + PE-NMe(18:1(11Z)/22:5(4Z,7Z,10Z,13Z,16Z)); catalysed by Phosphatidylethanolamine N-methyltransferase (Pemt)
7. PE-NMe(18:1(11Z)/22:5(4Z,7Z,10Z,13Z,16Z)) + S-Adenosylmethionine => S-Adenosylhomocysteine + PE-NMe2(18:1(11Z)/22:5(4Z,7Z,10Z,13Z,16Z)); catalysed by Phosphatidylethanolamine N-methyltransferase (Pemt); EC 2.1.1.71
8. S-Adenosylmethionine + PE-NMe2(18:1(11Z)/22:5(4Z,7Z,10Z,13Z,16Z)) => S-Adenosylhomocysteine + PC(18:1(11Z)/22:5(4Z,7Z,10Z,13Z,16Z)); catalysed by Phosphatidylethanolamine N-methyltransferase (Pemt); EC 2.1.1.71
9. Transport: PC(18:1(11Z)/22:5(4Z,7Z,10Z,13Z,16Z)) [Endoplasmic Reticulum Membrane] => PC(18:1(11Z)/22:5(4Z,7Z,10Z,13Z,16Z)) [Mitochondrial membrane]
10. Choline + Adenosine triphosphate => Adenosine diphosphate + Phosphorylcholine; catalysed by Choline kinase alpha (Chka)
11. Cytidine triphosphate + Phosphorylcholine => CDP-Choline + Pyrophosphate; catalysed by Choline-phosphate cytidylyltransferase A (Pcyt1a); EC 2.7.7.15
12. DG(18:1(11Z)/22:5(4Z,7Z,10Z,13Z,16Z)/0:0) + CDP-Choline => Cytidine monophosphate + PC(18:1(11Z)/22:5(4Z,7Z,10Z,13Z,16Z)) + Hydrogen Ion; catalysed by Choline/ethanolaminephosphotransferase 1 (Cept1)
13. PS(18:1(11Z)/22:5(4Z,7Z,10Z,13Z,16Z)) => Carbon dioxide + PE(18:1(11Z)/22:5(4Z,7Z,10Z,13Z,16Z)); catalysed by Phosphatidylserine decarboxylase proenzyme, mitochondrial (Pisd)

References
PMID 15489334, PMID 21183079, PMID 19468303, PMID 15161093, PMID 12693553